Biotin metabolism in Escherichia coli PA40
Subsystem of AGORA2 Escherichia coli PA40, a genome-scale metabolic model of Escherichia coli PA40, version 2.01. It holds 17 reactions and 9 genes.

- L-alanine + H+ + Pimeloyl-CoA <-> 8-Amino-7-oxononanoate + CO2 + CoA in the cytosol. 8-amino-7-oxononanoate synthase (EC 2.3.1.47), no gene assigned.
- 8-Amino-7-oxononanoate + S-Adenosyl-L-methionine <-> S-Adenosyl-4-methylthio-2-oxobutanoate + 7,8-Diaminononanoate in the cytosol. adenosylmethionine-8-amino-7-oxononanoate transaminase (EC 2.6.1.62), encoded by 1005508.3.1086.peg.
- ATP + CO2 + 7,8-Diaminononanoate -> ADP + Dethiobiotin + 3 H+ + phosphate in the cytosol. dethiobiotin synthase (EC 6.3.3.3), encoded by 1005508.3.1090.peg or 1005508.3.2499.peg.
- S-Adenosyl-L-methionine + Dethiobiotin + Sulfur -> Biotin + 5-Deoxyadenosine + H+ + L-methionine in the cytosol. Biotin synthase (EC 2.8.1.6), encoded by 1005508.3.1087.peg.
- d-biotin d-sulfoxide + H+ + NADH -> Biotin + H2O + NAD+ in the cytosol. Biotin sulfoxide reductase (EC 1.-.-.-), encoded by BE99_RS03830.
- d-biotin d-sulfoxide + H+ + NADPH -> Biotin + H2O + NADP+ in the cytosol. Biotin sulfoxide reductase (EC 1.-.-.-), encoded by BE99_RS03830.
- Holocarboxylase (biotin covalent bound to Lys residue of apoC) + ATP + Bicarbonate -> ADP + Carboxybiotin-carboxyl-carrier protein + H+ + phosphate in the cytosol. biotin-carboxyl-carrier-protein:carbon-dioxide ligase (ADP-forming), encoded by unknown gene and BE99_RS01580 and BE99_RS05345 and BE99_RS05350.
- S-Adenosyl-L-methionine + Malonyl-CoA -> S-Adenosyl-L-homocysteine + Malonyl-CoA methyl ester in the cytosol. Malonyl-CoA methyltransferase BioC (EC 2.1.1.197), no gene assigned.
- H+ + Malonyl-[acyl-carrier protein] + Malonyl-CoA methyl ester -> 3-ketoglutaryl-ACP methyl ester + CO2 + CoA in the cytosol. Malonyl-CoA condensation catalyzed by FabH, no gene assigned.
- 3-ketoglutaryl-ACP methyl ester + H+ + NADPH -> 3-hydroxyglutaryl-ACP methyl ester + NADP+ in the cytosol. 3-ketoacyl-ACP-reductase (FabG), no gene assigned.
- 3-hydroxyglutaryl-ACP methyl ester -> Enoylglutaryl-ACP methyl ester + H2O in the cytosol. 3-hydroxyacyl-ACP-dehydratase (FabZ), no gene assigned.
- Enoylglutaryl-ACP methyl ester + H+ + NADPH -> Glutaryl-ACP methyl ester + NADP+ in the cytosol. Enoyl-ACP-reductase (FabI), no gene assigned.
- Glutaryl-ACP methyl ester + H+ + Malonyl-[acyl-carrier protein] -> 3-ketopimeloyl-ACP methyl ester + acyl carrier protein + CO2 in the cytosol. Glutaryl-ACP condensation catalyzed by FabB or FabF, no gene assigned.
- 3-ketopimeloyl-ACP methyl ester + H+ + NADPH -> 3-hydroxypimeloyl-ACP methyl ester + NADP+ in the cytosol. 3-ketoacyl-ACP-reductase (FabG), no gene assigned.
- 3-hydroxypimeloyl-ACP methyl ester -> Enoylpimeloyl-ACP methyl ester + H2O in the cytosol. 3-hydroxyacyl-ACP-dehydratase (FabZ), no gene assigned.
- Enoylpimeloyl-ACP methyl ester + H+ + NADPH -> NADP+ + Pimeloyl-ACP methyl ester in the cytosol. Enoyl-ACP-reductase (FabI), no gene assigned.
- H2O + Pimeloyl-ACP methyl ester -> H+ + methanol + Pimeloyl-ACP in the cytosol. Cleavage of ester from pimeloyl-ACP methyl ester (BioH) (EC 3.1.1.85), encoded by 1005508.3.4612_4.peg.